KBase model GCF_001190945.1: Glycerophospholipid metabolism
Organism: Luteipulveratus mongoliensis
36 reactions and 16 genes.
The model file names no subsystems; reactions are grouped by the subsystem or pathway that their identifiers have in BiGG, VMH, KEGG or MetaCyc, so a group may be only a fragment of its pathway.

- H2O + Glycerophosphoglycerol -> H+ + Glycerol-3-phosphate + Glycerol in the cytosol. Glycerophosphodiester phosphodiesterase (Glycerophosphoglycerol) (EC 3.1.4.46), encoded by VV02_RS13255 and VV02_RS25715 and VV02_RS16205 and VV02_RS04910.
- NADP + Glycerol-3-phosphate <-> NADPH + H+ + Glycerone-phosphate in the cytosol. sn-Glycerol-3-phosphate:NADP+ 2-oxidoreductase (EC 1.1.1.94), encoded by VV02_RS24885 and VV02_RS11460.
- NAD + Glycerol-3-phosphate <-> NADH + H+ + Glycerone-phosphate in the cytosol. sn-Glycerol-3-phosphate:NAD+ 2-oxidoreductase (EC 1.1.1.8, 1.1.1.94), encoded by VV02_RS24885 and VV02_RS11460.
- H+ + Glycerol-3-phosphate + Octadecanoyl-ACP -> ACP + 1-octadecanoyl-sn-glycerol 3-phosphate in the cytosol. glycerol-3-phosphate acyltransferase (C18:0) (EC 2.3.1.15), encoded by VV02_RS24875.
- 2 H+ + Octadecanoyl-ACP + 1-octadecanoyl-sn-glycerol 3-phosphate -> ACP + 1,2-dioctadecanoyl-sn-glycerol 3-phosphate in the cytosol. 1-octadecanoyl-sn-glycerol 3-phosphate O-acyltransferase (n-C18:0) (EC 2.3.1.51), encoded by VV02_RS16090 and VV02_RS24880 and VV02_RS15215 and VV02_RS11455 and VV02_RS23735.
- CTP + 1,2-dioctadecanoyl-sn-glycerol 3-phosphate <-> PPi + H+ + CDP-1,2-dioctadecanoylglycerol in the cytosol. CDP-diacylglycerol synthetase (n-C18:0) (EC 2.7.7.41), encoded by VV02_RS11905.
- Glycerol-3-phosphate + CDP-1,2-dioctadecanoylglycerol <-> CMP + Phosphatidylglycerophosphate dioctadecanoyl in the cytosol. Phosphatidylglycerol synthase (n-C18:0) (EC 2.7.8.5), encoded by VV02_RS18045 and VV02_RS15345 and VV02_RS14995.
- H2O + Phosphatidylglycerophosphate dioctadecanoyl -> Phosphate + H+ + Phosphatidylglycerol dioctadecanoyl in the cytosol. phosphatidylglycerol phosphate phosphatase (n-C18:0) (EC 3.1.3.27), no gene assigned.
- L-Serine + CDP-1,2-dioctadecanoylglycerol -> CMP + 2 H+ + phosphatidylserine dioctadecanoyl in the cytosol. Phosphatidylserine syntase (n-C18:0) (EC 2.7.8.8), no gene assigned.
- 2 H+ + phosphatidylserine dioctadecanoyl -> CO2 + phosphatidylethanolamine dioctadecanoyl in the cytosol. Phosphatidylserine decarboxylase (n-C18:0) (EC 4.1.1.65), no gene assigned.
- Glycerol-3-phosphate + CDP-1,2-dihexadecanoylglycerol <-> CMP + Phosphatidylglycerophosphate dihexadecanoyl in the cytosol. Phosphatidylglycerol synthase (n-C16:0) (EC 2.7.8.5), encoded by VV02_RS18045 and VV02_RS15345 and VV02_RS14995.
- Glycerol-3-phosphate + CDP-1,2-dioctadec-11-enoylglycerol <-> CMP + Phosphatidylglycerophosphate dioctadec-11-enoyl in the cytosol. Phosphatidylglycerol synthase (n-C18:1) (EC 2.7.8.5), encoded by VV02_RS18045 and VV02_RS15345 and VV02_RS14995.
- Glycerol-3-phosphate + Dodecanoyl-ACP -> ACP + 1-dodecanoyl-sn-glycerol 3-phosphate in the cytosol. glycerol-3-phosphate acyltransferase (C12:0) (EC 2.3.1.15), encoded by VV02_RS24875.
- H+ + Dodecanoyl-ACP + 1-dodecanoyl-sn-glycerol 3-phosphate -> ACP + 1,2-didodecanoyl-sn-glycerol 3-phosphate in the cytosol. 1-tetradecanoyl-sn-glycerol 3-phosphate O-acyltransferase (n-C12:0) (EC 2.3.1.51), encoded by VV02_RS16090 and VV02_RS24880 and VV02_RS15215 and VV02_RS11455 and VV02_RS23735.
- CTP + 1,2-didodecanoyl-sn-glycerol 3-phosphate <-> PPi + H+ + CDP-1,2-didodecanoylglycerol in the cytosol. CDP-diacylglycerol synthetase (n-C12:0) (EC 2.7.7.41), encoded by VV02_RS11905.
- Glycerol-3-phosphate + CDP-1,2-didodecanoylglycerol <-> CMP + Phosphatidylglycerophosphate didodecanoyl in the cytosol. Phosphatidylglycerol synthase (n-C12:0) (EC 2.7.8.5), encoded by VV02_RS18045 and VV02_RS15345 and VV02_RS14995.
- Glycerol-3-phosphate + Myristoyl-ACP -> ACP + 1-tetradecanoyl-sn-glycerol 3-phosphate in the cytosol. glycerol-3-phosphate acyltransferase (C14:0) (EC 2.3.1.15), encoded by VV02_RS24875.
- H+ + Myristoyl-ACP + 1-tetradecanoyl-sn-glycerol 3-phosphate -> ACP + 1,2-ditetradecanoyl-sn-glycerol 3-phosphate in the cytosol. 1-tetradecanoyl-sn-glycerol 3-phosphate O-acyltransferase (n-C14:0) (EC 2.3.1.51), encoded by VV02_RS16090 and VV02_RS24880 and VV02_RS15215 and VV02_RS11455 and VV02_RS23735.
- CTP + 1,2-ditetradecanoyl-sn-glycerol 3-phosphate <-> PPi + H+ + CDP-1,2-ditetradecanoylglycerol in the cytosol. CDP-diacylglycerol synthetase (n-C14:0) (EC 2.7.7.41), encoded by VV02_RS11905.
- Glycerol-3-phosphate + CDP-1,2-ditetradecanoylglycerol <-> CMP + Phosphatidylglycerophosphate ditetradecanoyl in the cytosol. Phosphatidylglycerol synthase (n-C14:0) (EC 2.7.8.5), encoded by VV02_RS18045 and VV02_RS15345 and VV02_RS14995.
- 2 H+ + Glycerol-3-phosphate + Octadecenoyl-ACP -> ACP + 1-octadec-11-enoyl-sn-glycerol 3-phosphate in the cytosol. glycerol-3-phosphate acyltransferase (C18:1) (EC 2.3.1.15), encoded by VV02_RS24875.
- H+ + Octadecenoyl-ACP + 1-octadec-11-enoyl-sn-glycerol 3-phosphate -> ACP + 1,2-dioctadec-11-enoyl-sn-glycerol 3-phosphate in the cytosol. 1-octadec-7-enoyl-sn-glycerol 3-phosphate O-acyltransferase (n-C18:1) (EC 2.3.1.51), encoded by VV02_RS16090 and VV02_RS24880 and VV02_RS15215 and VV02_RS11455 and VV02_RS23735.
- CTP + 1,2-dioctadec-11-enoyl-sn-glycerol 3-phosphate <-> PPi + H+ + CDP-1,2-dioctadec-11-enoylglycerol in the cytosol. CDP-diacylglycerol synthetase (n-C18:1) (EC 2.7.7.41), encoded by VV02_RS11905.
- Glycerol-3-phosphate + CDP-1,2-ditetradec-7-enoylglycerol <-> CMP + Phosphatidylglycerophosphate ditetradec-7-enoyl in the cytosol. Phosphatidylglycerol synthase (n-C14:1) (EC 2.7.8.5), encoded by VV02_RS18045 and VV02_RS15345 and VV02_RS14995.
- 2 H+ + Glycerol-3-phosphate + Tetradecenoyl-ACP -> ACP + 1-tetradec-7-enoyl-sn-glycerol 3-phosphate in the cytosol. glycerol-3-phosphate acyltransferase (C14:1) (EC 2.3.1.15), encoded by VV02_RS24875.
- H+ + Tetradecenoyl-ACP + 1-tetradec-7-enoyl-sn-glycerol 3-phosphate -> ACP + 1,2-ditetradec-7-enoyl-sn-glycerol 3-phosphate in the cytosol. 1-tetradec-7-enoyl-sn-glycerol 3-phosphate O-acyltransferase (n-C14:1) (EC 2.3.1.51), encoded by VV02_RS16090 and VV02_RS24880 and VV02_RS15215 and VV02_RS11455 and VV02_RS23735.
- CTP + 1,2-ditetradec-7-enoyl-sn-glycerol 3-phosphate <-> PPi + H+ + CDP-1,2-ditetradec-7-enoylglycerol in the cytosol. CDP-diacylglycerol synthetase (n-C14:1) (EC 2.7.7.41), encoded by VV02_RS11905.
- 2 H+ + Glycerol-3-phosphate + Hexadecenoyl-ACP -> ACP + 1-hexadec-9-enoyl-sn-glycerol 3-phosphate in the cytosol. glycerol-3-phosphate acyltransferase (C16:1) (EC 2.3.1.15), encoded by VV02_RS24875.
- H+ + Hexadecenoyl-ACP + 1-hexadec-9-enoyl-sn-glycerol 3-phosphate -> ACP + 1,2-dihexadec-9-enoyl-sn-glycerol 3-phosphate in the cytosol. 1-hexadec-7-enoyl-sn-glycerol 3-phosphate O-acyltransferase (n-C16:1) (EC 2.3.1.51), encoded by VV02_RS16090 and VV02_RS24880 and VV02_RS15215 and VV02_RS11455 and VV02_RS23735.
- CTP + 1,2-dihexadec-9-enoyl-sn-glycerol 3-phosphate <-> PPi + H+ + CDP-1,2-dihexadec-9-enoylglycerol in the cytosol. CDP-diacylglycerol synthetase (n-C16:1) (EC 2.7.7.41), encoded by VV02_RS11905.
- Glycerol-3-phosphate + CDP-1,2-dihexadec-9-enoylglycerol <-> CMP + Phosphatidylglycerophosphate dihexadec-9-enoyl in the cytosol. Phosphatidylglycerol synthase (n-C16:1) (EC 2.7.8.5), encoded by VV02_RS18045 and VV02_RS15345 and VV02_RS14995.
- 2 H+ + Glycerol-3-phosphate + Palmitoyl-ACP -> ACP + 1-hexadecanoyl-sn-glycerol 3-phosphate in the cytosol. glycerol-3-phosphate acyltransferase (C16:0) (EC 2.3.1.15), encoded by VV02_RS24875.
- H+ + Palmitoyl-ACP + 1-hexadecanoyl-sn-glycerol 3-phosphate -> ACP + 1,2-dihexadecanoyl-sn-glycerol 3-phosphate in the cytosol. 1-hexadecanoyl-sn-glycerol 3-phosphate O-acyltransferase (n-C16:0) (EC 2.3.1.51), encoded by VV02_RS16090 and VV02_RS24880 and VV02_RS15215 and VV02_RS11455 and VV02_RS23735.
- CTP + 1,2-dihexadecanoyl-sn-glycerol 3-phosphate <-> PPi + H+ + CDP-1,2-dihexadecanoylglycerol in the cytosol. CDP-diacylglycerol synthetase (n-C16:0) (EC 2.7.7.41), encoded by VV02_RS11905.
- H2O + Glycerophosphocholine -> H+ + Glycerol-3-phosphate + Choline in the cytosol. sn-Glycero-3-phosphocholine glycerophosphohydrolase (EC 3.1.4.2, 3.1.4.46), encoded by VV02_RS13255 and VV02_RS25715 and VV02_RS16205 and VV02_RS04910.
- H2O + Glycerophosphoethanolamine -> H+ + Glycerol-3-phosphate + Aminoethanol in the cytosol. sn-Glycero-3-phosphoethanolamine glycerophosphohydrolase (EC 3.1.4.2, 3.1.4.46), encoded by VV02_RS13255 and VV02_RS25715 and VV02_RS16205 and VV02_RS04910.

Genes: VV02_RS16090, VV02_RS24880, VV02_RS15215, VV02_RS11455, VV02_RS23735, VV02_RS11905, VV02_RS13255, VV02_RS25715, VV02_RS16205, VV02_RS04910, VV02_RS24885, VV02_RS11460, VV02_RS24875, VV02_RS18045, VV02_RS15345, VV02_RS14995